Wigglesworthia glossinidia endosymbiont of Glossina brevipalpis SEED model (ModelSEED/ProjectNotebooks): genome-scale metabolic model of Wigglesworthia glossinidia endosymbiont of Glossina brevipalpis
File Wigglesworthia glossinidia endosymbiont of Glossina brevipalpis.xml in the GitHub repository ModelSEED/ProjectNotebooks.

The model has 610 reactions, 661 metabolites and 330 genes. Metabolites by compartment: cytosol 600, extracellular 61.

Subsystems (reactions, genes):
- Reactions with no subsystem: 343, 184
- Fatty Acid Biosynthesis FASII: 32, 12
- Exchange and demand reactions: 31, 0
- pyrimidine conversions: 15, 7
- KDO2-Lipid A biosynthesis: 11, 10
- De Novo Purine Biosynthesis: 11, 11
- Folate Biosynthesis: 10, 7
- Heme and Siroheme Biosynthesis: 9, 8
- Coenzyme A Biosynthesis: 9, 7
- Mevalonate Branch of Isoprenoid Biosynthesis: 9, 7
- Riboflavin, FMN and FAD metabolism: 8, 6
- TCA Cycle: 8, 11
- Pyridoxin (Vitamin B6) Biosynthesis: 7, 6
- Ubiquinone Biosynthesis: 7, 8
- Purine conversions: 7, 6
- Thiamin biosynthesis: 5, 4
- Glycolysis and Gluconeogenesis: 5, 5
- Lysine Biosynthesis DAP Pathway: 5, 5
- NAD and NADP cofactor biosynthesis global: 5, 5
- Biotin biosynthesis: 4, 4
- Pentose phosphate pathway: 4, 3
- Glutamine, Glutamate, Aspartate and Asparagine Biosynthesis: 4, 4
- Formaldehyde assimilation: Ribulose monophosphate pathway: 4, 3
- MLST: 4, 3
- Pterin biosynthesis: 4, 1
- Sialic Acid Metabolism: 3, 2
- Pyruvate metabolism II: acetyl-CoA, acetogenesis from pyruvate: 3, 2
- Isoprenoid Biosynthesis: 3, 2
- Methionine Biosynthesis: 3, 3
- Proline, 4-hydroxyproline uptake and utilization: 3, 1
- Glycerol and Glycerol-3-phosphate Uptake and Utilization: 2, 1
- Threonine and Homoserine Biosynthesis: 2, 1
- Glutathione synthesis: 2, 2
- Carotenoids: 2, 2
- Pyruvate metabolism I: anaplerotic reactions, PEP: 2, 2
- Proline Synthesis: 2, 1
- Common Pathway For Synthesis of Aromatic Compounds (DAHP synthase to chorismate): 2, 2
- Fermentations: Mixed acid: 1, 1
- Teichoic and lipoteichoic acids biosynthesis: 1, 1
- Methicillin resistance in Staphylococci: 1, 1
- D-ribose utilization: 1, 1
- Arginine and Ornithine Degradation: 1, 1
- Nudix proteins (nucleoside triphosphate hydrolases): 1, 1
- Calvin-Benson cycle: 1, 1
- Serine-glyoxylate cycle: 1, 1
- Propanediol utilization: 1, 1
- One-carbon metabolism by tetrahydropterines: 1, 1
- Menaquinone and Phylloquinone Biosynthesis: 1, 1
- tRNA processing: 1, 4
- Threonine anaerobic catabolism gene cluster: 1, 1
- Glu-tRNA(Gln) transamidation: 1, 1
- Inorganic Sulfur Assimilation: 1, 1
- Serine Biosynthesis: 1, 1
- Methylglyoxal Metabolism: 1, 1
- tRNA modification Archaea Henri: 1, 1
- Polyamine Metabolism: 1, 1
- Sucrose Metabolism: 1, 1

Biomass reaction Biomass: 40 H2O + 40 ATP + 3.97519e-06 NAD + 3.55139e-06 NADP + 3.44448e-06 CoA + 1.49522e-05 PPi + 3.36089e-06 FAD + 1.06975e-05 Pyridoxal phosphate + 6.59544e-06 S-Adenosyl-L-methionine + 7.60572e-06 AMP + 4.28596e-06 Heme + 4.78469e-05 Mn2+ + 5.9673e-06 GDP + 4.04858e-05 Zn2+ + 5.06073e-06 GTP + 8.59993e-06 GSH + 8.17261e-06 CMP + 2.74123e-05 Sulfate + 5.48246e-06 CTP + 6.22123e-06 TPP + 4.17711e-05 Cu2+ + 6.57895e-05 Ca2+ + 5.94036e-06 Tetrahydrofolate + 6.56254e-06 CDP + 7.5188e-05 Cl- + 7.26956e-06 GMP + 4.4603e-05 Co2+ + 5.58722e-06 10-Formyltetrahydrofolate + 6.74764e-05 K+ + 6.99888e-06 Riboflavin + 0.000109649 Mg + 5.75838e-06 5-Methyltetrahydrofolate + 6.76407e-05 Bactoprenyl diphosphate + 4.69925e-05 Fe2+ + 4.69925e-05 fe3 + 0.025 DNA + 0.05 mRNA + 0.5 Protein + 7.37137e-06 ACP + 1.49844e-05 core oligosaccharide lipid A + 1.60875e-05 Phosphatidylglycerol dioctadecanoyl + 3.62476e-06 Ubiquinone-8 + 3.15338e-05 Peptidoglycan polymer (n subunits) + 1.66889e-05 Diisoheptadecanoylphosphatidylglycerol + 1.66889e-05 Dianteisoheptadecanoylphosphatidylglycerol + 8.54993e-06 Stearoylcardiolipin (B. subtilis) + 8.89047e-06 Isoheptadecanoylcardiolipin (B. subtilis) + 8.89047e-06 Anteisoheptadecanoylcardiolipin (B. subtilis) => 40 ADP + 40 Phosphate + 40 H+ + Biomass + 7.37137e-06 apo-ACP + 3.15338e-05 Peptidoglycan polymer (n-1 subunits)